Cardiolipin Biosynthesis CL(18:2(9Z,12Z)/18:2(9Z,12Z)/18:2(9Z,12Z)/18:2(9Z,12Z)) (SMP0079602, PW080618)

Organism: Bos taurus
Category: Metabolic
Propagated by homology from PW030281

Reactions:
1. NADH + Dihydroxyacetone phosphate + Hydrogen Ion => NAD + Glycerol 3-phosphate; catalysed by Glycerol-3-phosphate dehydrogenase [NAD(+)], cytoplasmic (GPD1)
2. Linoleoyl-CoA + Glycerol 3-phosphate => Coenzyme A + LPA(18:2(9Z,12Z)/0:0); catalysed by Dihydroxyacetone phosphate acyltransferase (GNPAT)
3. Linoleoyl-CoA + LPA(18:2(9Z,12Z)/0:0) => Coenzyme A + PA(18:2(9Z,12Z)/18:2(9Z,12Z)); catalysed by 1-acyl-sn-glycerol-3-phosphate acyltransferase delta (AGPAT4)
4. Transport: PA(18:2(9Z,12Z)/18:2(9Z,12Z)) [Mitochondrial Outer Membrane] => PA(18:2(9Z,12Z)/18:2(9Z,12Z)) [Mitochondrial Inner Membrane]
5. Cytidine triphosphate + PA(18:2(9Z,12Z)/18:2(9Z,12Z)) => CDP-DG(18:2(9Z,12Z)/18:2(9Z,12Z)) + Pyrophosphate; catalysed by Phosphatidate cytidylyltransferase 2 (CDS2); EC 2.7.7.41
6. CDP-DG(18:2(9Z,12Z)/18:2(9Z,12Z)) + Glycerol 3-phosphate => Cytidine monophosphate + PGP(18:2(9Z,12Z)/18:2(9Z,12Z)); catalysed by CDP-diacylglycerol--glycerol-3-phosphate 3-phosphatidyltransferase, mitochondrial (PGS1); EC 2.7.8.5
7. Water + PGP(18:2(9Z,12Z)/18:2(9Z,12Z)) => Phosphate + PG(18:2(9Z,12Z)/18:2(9Z,12Z)); catalysed by Protein tyrosine phosphatase, mitochondrial 1 (PTPMT1)
8. CDP-DG(18:2(9Z,12Z)/18:2(9Z,12Z)) + PG(18:2(9Z,12Z)/18:2(9Z,12Z)) => CL(18:2(9Z,12Z)/18:2(9Z,12Z)/18:2(9Z,12Z)/18:2(9Z,12Z)) + Cytidine monophosphate; catalysed by CRLS1 protein (CRLS1)

Linked pathways:
Glycolysis via Dihydroxyacetone phosphate

Proteins:
Glycerol-3-phosphate dehydrogenase [NAD(+)], cytoplasmic (GPD1, Q5EA88); Phosphatidate cytidylyltransferase 2 (CDS2, A0JNC1); Dihydroxyacetone phosphate acyltransferase (GNPAT, A4IF87); CDP-diacylglycerol--glycerol-3-phosphate 3-phosphatidyltransferase, mitochondrial (PGS1, Q2KJ28); CRLS1 protein (CRLS1, A5PJS7); Protein tyrosine phosphatase, mitochondrial 1 (PTPMT1, Q2NKZ7); 1-acyl-sn-glycerol-3-phosphate acyltransferase delta (AGPAT4, Q5E9R2)

Metabolites:
CDP-DG(18:2(9Z,12Z)/18:2(9Z,12Z)); CL(18:2(9Z,12Z)/18:2(9Z,12Z)/18:2(9Z,12Z)/18:2(9Z,12Z)); Coenzyme A; Cytidine monophosphate; Cytidine triphosphate; Dihydroxyacetone phosphate; Glycerol 3-phosphate; Hydrogen Ion; LPA(18:2(9Z,12Z)/0:0); Linoleoyl-CoA; NAD; NADH; PA(18:2(9Z,12Z)/18:2(9Z,12Z)); PG(18:2(9Z,12Z)/18:2(9Z,12Z)); PGP(18:2(9Z,12Z)/18:2(9Z,12Z)); Phosphate; Pyrophosphate; Water

Summary:
Cardiolipin (CL) is an important component of the inner mitochondrial membrane where it constitutes about 20% of the total lipid composition. It is essential for the optimal function of numerous enzymes that are involved in mitochondrial energy metabolism. (Wikipedia) Cardiolipin biosynthesis occurs mainly in the mitochondria, but there also exists an alternative synthesis route for CDP-diacylglycerol that takes place in the endoplasmic reticulum. This second route may supplement this pathway. All membrane-localized enzymes are coloured dark green in the image. First, dihydroxyacetone phosphate (or glycerone phosphate) from glycolysis is used by the cytosolic enzyme glycerol-3-phosphate dehydrogenase [NAD(+)] to synthesize sn-glycerol 3-phosphate. Second, the mitochondrial outer membrane enzyme glycerol-3-phosphate acyltransferase esterifies an acyl-group to the sn-1 position of sn-glycerol 3-phosphate to form 1-acyl-sn-glycerol 3-phosphate (lysophosphatidic acid or LPA). Third, the enzyme 1-acyl-sn-glycerol-3-phosphate acyltransferase converts LPA into phosphatidic acid (PA or 1,2-diacyl-sn-glycerol 3-phosphate) by esterifying an acyl-group to the sn-2 position of the glycerol backbone. PA is then transferred to the inner mitochondrial membrane to continue cardiolipin synthesis. Fourth, magnesium-dependent phosphatidate cytidylyltransferase catalyzes the conversion of PA into CDP-diacylglycerol. Fifth, CDP-diacylglycerol--glycerol-3-phosphate 3-phosphatidyltransferase synthesizes phosphatidylglycerophosphate (PGP). Sixth, phosphatidylglycerophosphatase and protein-tyrosine phosphatase dephosphorylates PGP to form phosphatidylglycerol (PG). Last, cardiolipin synthase catalyzes the synthesis of cardiolipin by transferring a phosphatidyl group from a second CDP-diacylglycerol to PG. It requires a divalent metal cation cofactor.

References:
PMID 22409430